De Novo Triacylglycerol Biosynthesis TG(22:4(7Z,10Z,13Z,16Z)/22:4(7Z,10Z,13Z,16Z)/22:6(4Z,7Z,10Z,13Z,16Z,19Z)) (SMP0092372, PW093393)

Organism: Rattus norvegicus
Category: Metabolic

Description
A triglyceride (TG, triacylglycerol, TAG, or triacylglyceride) is an ester derived from glycerol and three fatty acids. Triglycerides are the main constituents of body fat in humans and other animals, as well as vegetable fat. They are also present in the blood to enable the bidirectional transference of adipose fat and blood glucose from the liver, and are a major component of human skin oils (Wikipedia). De novo biosynthesis of triglycerides is also known as the phosphatidic acid pathway, and it is mainly associated with the liver and adipose tissue. All membrane-localized enzymes are coloured dark green in the image. First, dihydroxyacetone phosphate (or glycerone phosphate) from glycolysis is used by the cytosolic enzyme glycerol-3-phosphate dehydrogenase [NAD(+)] to synthesize sn-glycerol 3-phosphate. Second, the mitochondrial outer membrane enzyme glycerol-3-phosphate acyltransferase esterifies an acyl-group to the sn-1 position of sn-glycerol 3-phosphate to form 1-acyl-sn-glycerol 3-phosphate (lysophosphatidic acid or LPA). The next three steps are localized to the endoplasmic reticulum membrane. The enzyme 1-acyl-sn-glycerol-3-phosphate acyltransferase converts LPA into phosphatidic acid (1,2-diacyl-sn-glycerol 3-phosphate) by esterifying an acyl-group to the sn-2 position of the glycerol backbone. Next, magnesium-dependent phosphatidate phosphatase catalyzes the conversion of phosphatidic acid into diacylglycerol. Last, the enzyme diacylglycerol O-acyltransferase synthesizes triacylglycerol from diacylglycerol and a fatty acyl-CoA.

Proteins
Glycerol-3-phosphate dehydrogenase [NAD(+)] (Gpd1l, D3ZAP9); Glycerol-3-phosphate acyltransferase 2, mitochondrial (Gpat2, D3ZI76); 1-acylglycerol-3-phosphate O-acyltransferase 1; Lipin 2; Diacylglycerol O-acyltransferase 1 (Dgat1, Q9ERM3)

Metabolites
Adrenoyl-CoA; Coenzyme A; DG(22:4(7Z,10Z,13Z,16Z)/22:4(7Z,10Z,13Z,16Z)/0:0); Dihydroxyacetone phosphate; Docosahexaenoyl-CoA; Glycerol 3-phosphate; Hydrogen Ion; LPA(22:4(7Z,10Z,13Z,16Z)/0:0); NAD; NADH; PA(22:4(7Z,10Z,13Z,16Z)/22:4(7Z,10Z,13Z,16Z)); Phosphate; TG(22:4(7Z,10Z,13Z,16Z)/22:4(7Z,10Z,13Z,16Z)/22:6(4Z,7Z,10Z,13Z,16Z,19Z)); Water

Steps
1. NADH + Dihydroxyacetone phosphate + Hydrogen Ion => NAD + Glycerol 3-phosphate; catalyst: Glycerol-3-phosphate dehydrogenase [NAD(+)], cytoplasmic (Gpd1l)
2. Glycerol 3-phosphate + Adrenoyl-CoA => Coenzyme A + LPA(22:4(7Z,10Z,13Z,16Z)/0:0); catalyst: Glycerol-3-phosphate acyltransferase 2, mitochondrial (Gpat2)
3. Transport: LPA(22:4(7Z,10Z,13Z,16Z)/0:0) [Mitochondrial Outer Membrane] => LPA(22:4(7Z,10Z,13Z,16Z)/0:0) [Endoplasmic Reticulum Membrane]
4. LPA(22:4(7Z,10Z,13Z,16Z)/0:0) + Adrenoyl-CoA => Coenzyme A + PA(22:4(7Z,10Z,13Z,16Z)/22:4(7Z,10Z,13Z,16Z)); catalyst: 1-acylglycerol-3-phosphate O-acyltransferase 1
5. Water + PA(22:4(7Z,10Z,13Z,16Z)/22:4(7Z,10Z,13Z,16Z)) => DG(22:4(7Z,10Z,13Z,16Z)/22:4(7Z,10Z,13Z,16Z)/0:0) + Phosphate; catalyst: Lipin 2
6. Docosahexaenoyl-CoA + DG(22:4(7Z,10Z,13Z,16Z)/22:4(7Z,10Z,13Z,16Z)/0:0) => Coenzyme A + TG(22:4(7Z,10Z,13Z,16Z)/22:4(7Z,10Z,13Z,16Z)/22:6(4Z,7Z,10Z,13Z,16Z,19Z)); catalyst: Diacylglycerol O-acyltransferase (Dgat1)

Linked pathways
Glycolysis via Dihydroxyacetone phosphate